A KEGG organism pathway
Organism: Acinetobacter baumannii BJAB0715 (Prokaryotes > Bacteria > other Gammaproteobacteria > Acinetobacter)
Genes are placed on KEGG's reference pathway by orthology. The organism may not use every step.

Reactions
  L-Glutamate => L-Glutamyl 5-phosphate. ATP + L-Glutamate <=> ADP + L-Glutamyl 5-phosphate (R00239, EC 2.7.2.11). Catalysed by glutamate 5-kinase: BJAB0715_02902.
  L-Glutamyl 5-phosphate => L-Glutamate 5-semialdehyde. L-Glutamate 5-semialdehyde + Orthophosphate + NADP+ <=> L-Glutamyl 5-phosphate + NADPH + H+ (R03313, EC 1.2.1.41). Catalysed by glutamate-5-semialdehyde dehydrogenase: BJAB0715_00529.

Name of this pathway: Carbapenem biosynthesis - Acinetobacter baumannii BJAB0715
KEGG pathway abab00332
Class: Metabolism > Biosynthesis of other secondary metabolites
